Transport in an organism or community that the file does not name (part 1 of 2)
Subsystem of SsalmonicidaATCC50377 (maureencarey/paradigm), a genome-scale metabolic model of an organism or community that the file does not name. It holds 140 reactions and 34 genes.
The model file names no subsystems; reactions are grouped by the subsystem or pathway that their identifiers have in BiGG, VMH, KEGG or MetaCyc, so a group may be only a fragment of its pathway.

1. L glutamate transport via proton symport  reversible (GLUt2r)
   L-Glutamate [extracellular space] + H+ [extracellular space] → L-Glutamate [cytosol] + H+ [cytosol]
   Genes: SS50377_15381-t26_1-p1

2. Inositol transport in via proton symport (INSTt2)
   H+ [extracellular space] + Myo-Inositol [extracellular space] → H+ [cytosol] + Myo-Inositol [cytosol]
   Genes: SS50377_14653-t26_1-p1

3. L-carnitine transport via ABC system (CRNabc)
   ATP [cytosol] + L-Carnitine [extracellular space] + H2O [cytosol] → ADP [cytosol] + L-Carnitine [cytosol] + H+ [cytosol] + Phosphate [cytosol]
   Genes: SS50377_11419-t26_1-p1 or SS50377_14356-t26_1-p1

4. Molybdate transport via ABC system (MOBDabc), EC 3.6.3.29
   ATP [cytosol] + H2O [cytosol] + Molybdate [extracellular space] → ADP [cytosol] + H+ [cytosol] + Molybdate [cytosol] + Phosphate [cytosol]
   Genes: SS50377_14280-t26_1-p1

5. Sulfate transport via ABC system (SULabc), EC 3.6.3.25
   ATP [cytosol] + H2O [cytosol] + Sulfate [extracellular space] → ADP [cytosol] + H+ [cytosol] + Phosphate [cytosol] + Sulfate [cytosol]
   Genes: SS50377_17655-t26_1-p1

6. D-xylose transport via ABC system (XYLabc)
   ATP [cytosol] + H2O [cytosol] + D-Xylose [extracellular space] → ADP [cytosol] + H+ [cytosol] + Phosphate [cytosol] + D-Xylose [cytosol]
   Genes: SS50377_11419-t26_1-p1 or SS50377_14356-t26_1-p1

7. Thiosulfate transport via ABC system (TSULabc), EC 3.6.3.25
   ATP [cytosol] + H2O [cytosol] + Thiosulfate [extracellular space] → ADP [cytosol] + H+ [cytosol] + Phosphate [cytosol] + Thiosulfate [cytosol]
   Genes: SS50377_17655-t26_1-p1

8. D-methionine transport via ABC system (METDabc)
   ATP [cytosol] + H2O [cytosol] + D-Methionine [extracellular space] → ADP [cytosol] + H+ [cytosol] + D-Methionine [cytosol] + Phosphate [cytosol]
   Genes: SS50377_11567-t26_1-p1 or SS50377_15469-t26_1-p1

9. Crotonobetaine transport in via ABC system (CTBTabc)
   ATP [cytosol] + Crotonobetaine [extracellular space] + H2O [cytosol] → ADP [cytosol] + Crotonobetaine [cytosol] + H+ [cytosol] + Phosphate [cytosol]
   Genes: SS50377_14356-t26_1-p1

10. Proline betaine transport in via ABC system (PROLBabc), EC 3.6.3.32
   ATP [cytosol] + H2O [cytosol] + Proline betaine [extracellular space] → ADP [cytosol] + H+ [cytosol] + Phosphate [cytosol] + Proline betaine [cytosol]
   Genes: SS50377_14356-t26_1-p1

11. D galactose transport in via proton symport (GALt2)
   D-Galactose [extracellular space] + H+ [extracellular space] → D-Galactose [cytosol] + H+ [cytosol]
   Genes: SS50377_11928-t26_1-p1 or SS50377_11992-t26_1-p1 or SS50377_15381-t26_1-p1 or SS50377_17129-t26_1-p1

12. Phosphate transport via ABC system (PIabc), EC 3.6.3.27
   ATP [cytosol] + H2O [cytosol] + Phosphate [extracellular space] → ADP [cytosol] + H+ [cytosol] + 2 Phosphate [cytosol]
   Genes: SS50377_14280-t26_1-p1

13. Spermidine transport via ABC system (SPMDabc), EC 3.6.3.31
   ATP [cytosol] + H2O [cytosol] + Spermidine [extracellular space] → ADP [cytosol] + H+ [cytosol] + Phosphate [cytosol] + Spermidine [cytosol]
   Genes: SS50377_13169-t26_1-p1 or SS50377_13760-t26_1-p1 or SS50377_14356-t26_1-p1

14. Trehalose  transport via ABC system (TREabc)
   ATP [cytosol] + H2O [cytosol] + Trehalose [extracellular space] → ADP [cytosol] + H+ [cytosol] + Phosphate [cytosol] + Trehalose [cytosol]
   Genes: SS50377_14356-t26_1-p1

15. Iron (III) transport via ABC system (FE3abc), EC 3.6.3.30
   ATP [cytosol] + Iron (Fe3+) [extracellular space] + H2O [cytosol] → ADP [cytosol] + Iron (Fe3+) [cytosol] + H+ [cytosol] + Phosphate [cytosol]
   Genes: SS50377_12476-t26_1-p1 or SS50377_14280-t26_1-p1 or SS50377_16375-t26_1-p1

16. Putrescine transport via ABC system (PTRCabc), EC 3.6.3.31
   ATP [cytosol] + H2O [cytosol] + Putrescine [extracellular space] → ADP [cytosol] + H+ [cytosol] + Phosphate [cytosol] + Putrescine [cytosol]
   Genes: SS50377_13169-t26_1-p1 or SS50377_14356-t26_1-p1

17. D-xylose transport in via proton symport (XYLt2)
   H+ [extracellular space] + D-Xylose [extracellular space] → H+ [cytosol] + D-Xylose [cytosol]
   Genes: SS50377_11992-t26_1-p1

18. Na+/K+ Exchanging ATPase (NaKt_1), EC 3.6.3.9
   ATP [cytosol] + H2O [cytosol] + Potassium [extracellular space] + Sodium [cytosol] → ADP [cytosol] + H+ [cytosol] + Potassium [cytosol] + Sodium [extracellular space] + Phosphate [cytosol]
   Genes: SS50377_16656-t26_1-p1

19. Inositol transport in via ABC transport (INSTabc)
   ATP [cytosol] + H2O [cytosol] + Myo-Inositol [extracellular space] → ADP [cytosol] + H+ [cytosol] + Myo-Inositol [cytosol] + Phosphate [cytosol]
   Genes: SS50377_14356-t26_1-p1

20. Arsenobetaine transport in via ABC system (ARSENBabc)
   ARSENOBETAINE C5H11AsO2 [extracellular space] + ATP [cytosol] + H2O [cytosol] → ADP [cytosol] + ARSENOBETAINE C5H11AsO2 [cytosol] + H+ [cytosol] + Phosphate [cytosol]
   Genes: SS50377_14356-t26_1-p1

21. Calcium efflux  via ABC system (CA2abc1), EC 3.6.3.8
   ATP [cytosol] + Calcium [cytosol] + H2O [cytosol] → ADP [cytosol] + Calcium [extracellular space] + H+ [cytosol] + Phosphate [cytosol]
   Genes: SS50377_13502-t26_1-p1

22. Ferrichrome transport via ABC system (FERRICHabc)
   ATP [cytosol] + Ferrichrome C24H38FeN9O11 [extracellular space] + H2O [cytosol] → ADP [cytosol] + Ferrichrome C24H38FeN9O11 [cytosol] + H+ [cytosol] + Phosphate [cytosol]
   Genes: SS50377_10758-t26_1-p1

23. Gamma butyrobetaine transport in via ABC system (GBBTNabc)
   ATP [cytosol] + Gamma-butyrobetaine [extracellular space] + H2O [cytosol] → ADP [cytosol] + Gamma-butyrobetaine [cytosol] + H+ [cytosol] + Phosphate [cytosol]
   Genes: SS50377_14356-t26_1-p1

24. Choline transport via ABC system (CHLabc)
   ATP [cytosol] + Choline [extracellular space] + H2O [cytosol] → ADP [cytosol] + Choline [cytosol] + H+ [cytosol] + Phosphate [cytosol]
   Genes: SS50377_11419-t26_1-p1 or SS50377_14356-t26_1-p1

25. Cobalt transport via ABC system (COabc)
   ATP [cytosol] + Co2+ [extracellular space] + H2O [cytosol] → ADP [cytosol] + Co2+ [cytosol] + H+ [cytosol] + Phosphate [cytosol]
   Genes: SS50377_11419-t26_1-p1 or SS50377_12811-t26_1-p1

26. Maltose transport via ABC system (MALTabc), EC 3.6.3.19
   ATP [cytosol] + H2O [cytosol] + Maltose [extracellular space] → ADP [cytosol] + H+ [cytosol] + Maltose [cytosol] + Phosphate [cytosol]
   Genes: SS50377_14356-t26_1-p1

27. L-proline transport via ABC system (PROabc)
   ATP [cytosol] + H2O [cytosol] + L-Proline [extracellular space] → ADP [cytosol] + H+ [cytosol] + Phosphate [cytosol] + L-Proline [cytosol]
   Genes: SS50377_11419-t26_1-p1 or SS50377_14356-t26_1-p1

28. Zinc transport via ABC system (ZNabc), EC 3.6.3.5
   ATP [cytosol] + H2O [cytosol] + Zinc [extracellular space] → ADP [cytosol] + H+ [cytosol] + Phosphate [cytosol] + Zinc [cytosol]
   Genes: SS50377_11419-t26_1-p1

29. Iron  III  dicitrate transport via ABC system (FEDCabc)
   ATP [cytosol] + 2 Citrate [extracellular space] + Iron (Fe3+) [extracellular space] + H2O [cytosol] → ADP [cytosol] + 2 Citrate [cytosol] + Iron (Fe3+) [cytosol] + H+ [cytosol] + Phosphate [cytosol]
   Genes: SS50377_10758-t26_1-p1

30. L-glutamine transport via ABC system (GLNabc), EC 3.6.3.21
   ATP [cytosol] + L-Glutamine [extracellular space] + H2O [cytosol] → ADP [cytosol] + L-Glutamine [cytosol] + H+ [cytosol] + Phosphate [cytosol]
   Genes: SS50377_11419-t26_1-p1

31. MALTHPabc
   ATP [cytosol] + H2O [cytosol] + Maltoheptaose [extracellular space] → ADP [cytosol] + H+ [cytosol] + Maltoheptaose [cytosol] + Phosphate [cytosol]
   Genes: SS50377_14356-t26_1-p1

32. Ecotine transport in via ABC system (ECTOINEabc)
   ATP [cytosol] + Ectoine [extracellular space] + H2O [cytosol] → ADP [cytosol] + Ectoine [cytosol] + H+ [cytosol] + Phosphate [cytosol]
   Genes: SS50377_14356-t26_1-p1

33. Iron (II) transport via ABC system (FE2abc)
   ATP [cytosol] + Fe2+ [extracellular space] + H2O [cytosol] → ADP [cytosol] + Fe2+ [cytosol] + H+ [cytosol] + Phosphate [cytosol]
   Genes: SS50377_16260-t26_1-p1 or SS50377_16375-t26_1-p1

34. Glycine betaine transport via ABC system (GLYBabc)
   ATP [cytosol] + Glycine betaine [extracellular space] + H2O [cytosol] → ADP [cytosol] + Glycine betaine [cytosol] + H+ [cytosol] + Phosphate [cytosol]
   Genes: SS50377_11419-t26_1-p1 or SS50377_14356-t26_1-p1

35. L-methionine transport via ABC system (METabc)
   ATP [cytosol] + H2O [cytosol] + L-Methionine [extracellular space] → ADP [cytosol] + H+ [cytosol] + L-Methionine [cytosol] + Phosphate [cytosol]
   Genes: SS50377_11567-t26_1-p1 or SS50377_15469-t26_1-p1

36. Magnesium transport via ABC system (MG2abc), EC 3.6.3.2
   ATP [cytosol] + H2O [cytosol] + Magnesium [extracellular space] → ADP [cytosol] + H+ [cytosol] + Magnesium [cytosol] + Phosphate [cytosol]
   Genes: SS50377_16656-t26_1-p1

37. Manganese transport via ABC system (MNabc), EC 3.6.3.35
   ATP [cytosol] + H2O [cytosol] + Manganese [extracellular space] → ADP [cytosol] + H+ [cytosol] + Manganese [cytosol] + Phosphate [cytosol]
   Genes: SS50377_10758-t26_1-p1 or SS50377_11419-t26_1-p1

38. Nickel transport via ABC system (NIabc), EC 3.6.3.24
   ATP [cytosol] + H2O [cytosol] + Nickel [extracellular space] → ADP [cytosol] + H+ [cytosol] + Nickel [cytosol] + Phosphate [cytosol]
   Genes: SS50377_11649-t26_1-p1

39. D-glucose transport via ABC system (GLCabc), EC 3.6.3.17
   ATP [cytosol] + D-Glucose [extracellular space] + H2O [cytosol] → ADP [cytosol] + D-Glucose [cytosol] + H+ [cytosol] + Phosphate [cytosol]
   Genes: SS50377_14356-t26_1-p1

40. H+-exporting ATPase (ATPS1), EC 3.6.3.6
   ATP [cytosol] + H2O [cytosol] + H+ [cytosol] → ADP [cytosol] + 2 H+ [extracellular space] + Phosphate [cytosol]
   Genes: SS50377_16656-t26_1-p1

41. L-arabinose transport via proton symport (ARBt2r)
   L-Arabinose [extracellular space] + H+ [extracellular space] → L-Arabinose [cytosol] + H+ [cytosol]
   Genes: SS50377_11992-t26_1-p1

42. L-rhamnose transport (ATP-dependent) (RMNabc)
   ATP [cytosol] + H2O [cytosol] + L-Rhamnose [extracellular space] → ADP [cytosol] + H+ [cytosol] + Phosphate [cytosol] + L-Rhamnose [cytosol]
   Genes: SS50377_10758-t26_1-p1

43. Choline sulfate transport in via ABC system (CHOLSabc_1)
   ATP [cytosol] + Choline sulfate [extracellular space] + H2O [cytosol] → ADP [cytosol] + Choline sulfate [cytosol] + H+ [cytosol] + Phosphate [cytosol]
   Genes: SS50377_14356-t26_1-p1

44. L methionine R oxide transport via ABC system (METSRabc)
   ATP [cytosol] + H2O [cytosol] + L methionine R oxide [extracellular space] → ADP [cytosol] + H+ [cytosol] + L methionine R oxide [cytosol] + Phosphate [cytosol]
   Genes: SS50377_11567-t26_1-p1

45. L methionine S oxide transport via ABC system (METSabc)
   ATP [cytosol] + H2O [cytosol] + L Methionine S oxide [extracellular space] → ADP [cytosol] + H+ [cytosol] + L Methionine S oxide [cytosol] + Phosphate [cytosol]
   Genes: SS50377_11567-t26_1-p1

46. L-leucine transport via ABC system (LEUabc)
   ATP [cytosol] + H2O [cytosol] + L-Leucine [extracellular space] → ADP [cytosol] + H+ [cytosol] + L-Leucine [cytosol] + Phosphate [cytosol]

47. D-galactose transport via ABC system (GALabc), EC 3.6.3.17
   ATP [cytosol] + D-Galactose [extracellular space] + H2O [cytosol] → ADP [cytosol] + D-Galactose [cytosol] + H+ [cytosol] + Phosphate [cytosol]

48. Methanesulfonate transport via ABC system (MSO3abc)
   ATP [cytosol] + H2O [cytosol] + Methanesulfonate [extracellular space] → ADP [cytosol] + H+ [cytosol] + Methanesulfonate [cytosol] + Phosphate [cytosol]

49. Manganese transport in via proton symport (MNt2)
   H+ [extracellular space] + Manganese [extracellular space] → H+ [cytosol] + Manganese [cytosol]

50. L-histidine transport via ABC system (HISabc), EC 3.6.3.21
   ATP [cytosol] + H2O [cytosol] + L-Histidine [extracellular space] → ADP [cytosol] + H+ [cytosol] + L-Histidine [cytosol] + Phosphate [cytosol]

51. L-alanine transport via ABC system (ALAabc)
   L-Alanine [extracellular space] + ATP [cytosol] + H2O [cytosol] → ADP [cytosol] + L-Alanine [cytosol] + H+ [cytosol] + Phosphate [cytosol]

52. Sodium proton antiporter (H:NA is 2) (NAt3_2)
   2 H+ [extracellular space] + Sodium [cytosol] → 2 H+ [cytosol] + Sodium [extracellular space]

53. Bicarbonate transport via ABC (HCO3abc)
   ATP [cytosol] + H2O [cytosol] + Bicarbonate [extracellular space] → ADP [cytosol] + H+ [cytosol] + Bicarbonate [cytosol] + Phosphate [cytosol]

54. Heme transport via ABC system (HEMEti), EC 3.6.3.41
   ATP [cytosol] + H2O [cytosol] + Protoheme C34H30FeN4O4 [extracellular space] → ADP [cytosol] + H+ [cytosol] + Protoheme C34H30FeN4O4 [cytosol] + Phosphate [cytosol]

55. Hexadecanoate transport via proton symport (HDCAt2)
   H+ [extracellular space] + Hexadecanoate (n-C16:0) [extracellular space] → H+ [cytosol] + Hexadecanoate (n-C16:0) [cytosol]

56. Taurine transport via ABC system (TAURabc), EC 3.6.3.36
   ATP [cytosol] + H2O [cytosol] + Taurine C2H7NO3S [extracellular space] → ADP [cytosol] + H+ [cytosol] + Phosphate [cytosol] + Taurine C2H7NO3S [cytosol]

57. ATP synthase three protons for one ATP (ATPS3r)
   ADP [cytosol] + 3 H+ [extracellular space] + Phosphate [cytosol] → ATP [cytosol] + H2O [cytosol] + 2 H+ [cytosol]

58. Phosphatidate transport via ABC system (n-C16:0, periplasm) (PA160abcppc)
   ATP [cytosol] + H2O [cytosol] + 1,2-dihexadecanoyl-sn-glycerol 3-phosphate [cytosol] → ADP [cytosol] + H+ [cytosol] + 1,2-dihexadecanoyl-sn-glycerol 3-phosphate [extracellular space] + Phosphate [cytosol]
   Genes: SS50377_12779-t26_1-p1 or SS50377_13245-t26_1-p1 or SS50377_16376-t26_1-p1 or SS50377_19035-t26_1-p1

59. Phosphatidylserine transport via ABC system (n-C14:1, periplasm) (PS141abcppc)
   ATP [cytosol] + H2O [cytosol] + Phosphatidylserine (ditetradec-7-enoyl, n-C14:1) [cytosol] → ADP [cytosol] + H+ [cytosol] + Phosphate [cytosol] + Phosphatidylserine (ditetradec-7-enoyl, n-C14:1) [extracellular space]
   Genes: SS50377_16376-t26_1-p1

60. Phosphatidylserine transport via ABC system (n-C16:1, periplasm) (PS161abcppc)
   ATP [cytosol] + H2O [cytosol] + Phosphatidylserine (dihexadec-9-enoyl, n-C16:1) [cytosol] → ADP [cytosol] + H+ [cytosol] + Phosphate [cytosol] + Phosphatidylserine (dihexadec-9-enoyl, n-C16:1) [extracellular space]
   Genes: SS50377_16376-t26_1-p1

61. Phosphatidylethanolamine transport via ABC system (n-C14:0, periplasm) (PE140abcppc)
   ATP [cytosol] + H2O [cytosol] + Phosphatidylethanolamine (ditetradecanoyl, n-C14:0) [cytosol] → ADP [cytosol] + H+ [cytosol] + Phosphatidylethanolamine (ditetradecanoyl, n-C14:0) [extracellular space] + Phosphate [cytosol]
   Genes: SS50377_12779-t26_1-p1 or SS50377_13245-t26_1-p1 or SS50377_16376-t26_1-p1 or SS50377_19035-t26_1-p1

62. Phosphatidylethanolamine transport via ABC system (n-C16:0, periplasm) (PE160abcppc)
   ATP [cytosol] + H2O [cytosol] + Phosphatidylethanolamine (dihexadecanoyl, n-C16:0) [cytosol] → ADP [cytosol] + H+ [cytosol] + Phosphatidylethanolamine (dihexadecanoyl, n-C16:0) [extracellular space] + Phosphate [cytosol]
   Genes: SS50377_12779-t26_1-p1 or SS50377_13245-t26_1-p1 or SS50377_16376-t26_1-p1 or SS50377_19035-t26_1-p1

63. Phosphatidylethanolamine transport via ABC system (n-C16:1, periplasm) (PE161abcppc)
   ATP [cytosol] + H2O [cytosol] + Phosphatidylethanolamine (dihexadec-9enoyl, n-C16:1) [cytosol] → ADP [cytosol] + H+ [cytosol] + Phosphatidylethanolamine (dihexadec-9enoyl, n-C16:1) [extracellular space] + Phosphate [cytosol]
   Genes: SS50377_12779-t26_1-p1 or SS50377_13245-t26_1-p1 or SS50377_16376-t26_1-p1 or SS50377_19035-t26_1-p1

64. Nitrate transport via ABC system (periplasm) (NO3abcppc)
   ATP [cytosol] + H2O [cytosol] + Nitrate [extracellular space] → ADP [cytosol] + H+ [cytosol] + Nitrate [cytosol] + Phosphate [cytosol]
   Genes: SS50377_14356-t26_1-p1

65. Phosphatidylglycerol transport via ABC system (n-C16:0, periplasm) (PG160abcppc)
   ATP [cytosol] + H2O [cytosol] + Phosphatidylglycerol (dihexadecanoyl, n-C16:0) [cytosol] → ADP [cytosol] + H+ [cytosol] + Phosphatidylglycerol (dihexadecanoyl, n-C16:0) [extracellular space] + Phosphate [cytosol]
   Genes: SS50377_12779-t26_1-p1 or SS50377_13245-t26_1-p1 or SS50377_16376-t26_1-p1 or SS50377_19035-t26_1-p1

66. O16 antigen (x4) core oligosaccharide lipid A transport via ABC system (periplasm to extracellular) (O16A4COLIPAabctexc)
   ATP [cytosol] + H2O [cytosol] + (O16 antigen)x4 core oligosaccharide lipid A [extracellular space] → ADP [cytosol] + H+ [cytosol] + (O16 antigen)x4 core oligosaccharide lipid A [cytosol] + Phosphate [cytosol]
   Genes: SS50377_14480-t26_1-p1

67. Phosphatidylglycerol transport via ABC system (n-C12:0, periplasm) (PG120abcppc)
   ATP [cytosol] + H2O [cytosol] + Phosphatidylglycerol (didodecanoyl, n-C12:0) [cytosol] → ADP [cytosol] + H+ [cytosol] + Phosphatidylglycerol (didodecanoyl, n-C12:0) [extracellular space] + Phosphate [cytosol]
   Genes: SS50377_12779-t26_1-p1 or SS50377_13245-t26_1-p1 or SS50377_16376-t26_1-p1 or SS50377_19035-t26_1-p1

68. Phosphatidylglycerophosphate transport via ABC system (n-C12:0, periplasm) (PGP120abcppc)
   ATP [cytosol] + H2O [cytosol] + Phosphatidylglycerophosphate (didodecanoyl, n-C12:0) [cytosol] → ADP [cytosol] + H+ [cytosol] + Phosphatidylglycerophosphate (didodecanoyl, n-C12:0) [extracellular space] + Phosphate [cytosol]
   Genes: SS50377_12779-t26_1-p1 or SS50377_13245-t26_1-p1 or SS50377_16376-t26_1-p1 or SS50377_19035-t26_1-p1

69. Phosphatidylglycerol transport via ABC system (n-C14:0, periplasm) (PG140abcppc)
   ATP [cytosol] + H2O [cytosol] + Phosphatidylglycerol (ditetradecanoyl, n-C14:0) [cytosol] → ADP [cytosol] + H+ [cytosol] + Phosphatidylglycerol (ditetradecanoyl, n-C14:0) [extracellular space] + Phosphate [cytosol]
   Genes: SS50377_12779-t26_1-p1 or SS50377_13245-t26_1-p1 or SS50377_16376-t26_1-p1 or SS50377_19035-t26_1-p1

70. Phosphatidylglycerophosphate transport via ABC system (n-C14:1, periplasm) (PGP141abcppc)
   ATP [cytosol] + H2O [cytosol] + Phosphatidylglycerophosphate (ditetradec-7-enoyl, n-C14:1) [cytosol] → ADP [cytosol] + H+ [cytosol] + Phosphatidylglycerophosphate (ditetradec-7-enoyl, n-C14:1) [extracellular space] + Phosphate [cytosol]
   Genes: SS50377_12779-t26_1-p1 or SS50377_13245-t26_1-p1 or SS50377_16376-t26_1-p1 or SS50377_19035-t26_1-p1

71. Phosphatidylglycerol transport via ABC system (n-C18:1, periplasm) (PG181abcppc)
   ATP [cytosol] + H2O [cytosol] + Phosphatidylglycerol (dioctadec-11-enoyl, n-C18:1) [cytosol] → ADP [cytosol] + H+ [cytosol] + Phosphatidylglycerol (dioctadec-11-enoyl, n-C18:1) [extracellular space] + Phosphate [cytosol]
   Genes: SS50377_12779-t26_1-p1 or SS50377_13245-t26_1-p1 or SS50377_16376-t26_1-p1 or SS50377_19035-t26_1-p1

72. Adenosylcobalamin phosphate phosphatase (ADOCBLPPc)
   Adenosylcobalamin-phosphate [cytosol] + H2O [extracellular space] → Adenosylcobalamin [cytosol] + Phosphate [extracellular space]
   Genes: SS50377_16976-t26_1-p1

73. Phosphatidylglycerophosphate transport via ABC system (n-C16:1, periplasm) (PGP161abcppc)
   ATP [cytosol] + H2O [cytosol] + Phosphatidylglycerophosphate (dihexadec-9-enoyl, n-C16:1) [cytosol] → ADP [cytosol] + H+ [cytosol] + Phosphatidylglycerophosphate (dihexadec-9-enoyl, n-C16:1) [extracellular space] + Phosphate [cytosol]
   Genes: SS50377_12779-t26_1-p1 or SS50377_13245-t26_1-p1 or SS50377_16376-t26_1-p1 or SS50377_19035-t26_1-p1

74. Phosphatidylglycerophosphate transport via ABC system (n-C18:0, periplasm) (PGP180abcppc)
   ATP [cytosol] + H2O [cytosol] + Phosphatidylglycerophosphate (dioctadecanoyl, n-C18:0) [cytosol] → ADP [cytosol] + H+ [cytosol] + Phosphatidylglycerophosphate (dioctadecanoyl, n-C18:0) [extracellular space] + Phosphate [cytosol]
   Genes: SS50377_12779-t26_1-p1 or SS50377_13245-t26_1-p1 or SS50377_16376-t26_1-p1 or SS50377_19035-t26_1-p1

75. Phosphatidylserine transport via ABC system (n-C14:0, periplasm) (PS140abcppc)
   ATP [cytosol] + H2O [cytosol] + Phosphatidylserine (ditetradecanoyl, n-C14:0) [cytosol] → ADP [cytosol] + H+ [cytosol] + Phosphate [cytosol] + Phosphatidylserine (ditetradecanoyl, n-C14:0) [extracellular space]
   Genes: SS50377_16376-t26_1-p1

76. Phosphatidylserine transport via ABC system (n-C18:0, periplasm) (PS180abcppc)
   ATP [cytosol] + H2O [cytosol] + Phosphatidylserine (dioctadecanoyl, n-C18:0) [cytosol] → ADP [cytosol] + H+ [cytosol] + Phosphate [cytosol] + Phosphatidylserine (dioctadecanoyl, n-C18:0) [extracellular space]
   Genes: SS50377_16376-t26_1-p1

77. Phosphatidate transport via ABC system (n-C16:1, periplasm) (PA161abcppc)
   ATP [cytosol] + H2O [cytosol] + 1,2-dihexadec-9-enoyl-sn-glycerol 3-phosphate [cytosol] → ADP [cytosol] + H+ [cytosol] + 1,2-dihexadec-9-enoyl-sn-glycerol 3-phosphate [extracellular space] + Phosphate [cytosol]
   Genes: SS50377_12779-t26_1-p1 or SS50377_13245-t26_1-p1 or SS50377_16376-t26_1-p1 or SS50377_19035-t26_1-p1

78. Phosphatidate transport via ABC system (n-C18:0, periplasm) (PA180abcppc)
   ATP [cytosol] + H2O [cytosol] + 1,2-dioctadecanoyl-sn-glycerol 3-phosphate [cytosol] → ADP [cytosol] + H+ [cytosol] + 1,2-dioctadecanoyl-sn-glycerol 3-phosphate [extracellular space] + Phosphate [cytosol]
   Genes: SS50377_12779-t26_1-p1 or SS50377_13245-t26_1-p1 or SS50377_16376-t26_1-p1 or SS50377_19035-t26_1-p1